# Quorum sensing - Francisella tularensis subsp. holarctica LVS
KEGG pathway ftl02024
Organism: Francisella tularensis subsp. holarctica LVS (Prokaryotes > Bacteria > other Gammaproteobacteria > Francisella)
The steps and any description are KEGG's general ones. This genome's genes are matched to them by orthology.
Class: Cellular Processes > Cellular community - prokaryotes

## Interactions and regulation (reference wiring, genes placed by orthology)
- Key: -> activation, -| inhibition, => induced expression, =| repressed expression, --- binding, -+- dissociation, ..> indirect effect, -/- lost interaction, ... state change.
- FTL_1762 [qseC] -> FTL_0552 [qseB] (phosphorylation)

## Genes
- FTL_0898: host factor I for bacteriophage Q beta replication [K03666]
- FTL_1966: anthranilate synthase component I [K01657; EC 4.1.3.27]
- FTL_1261: anthranilate synthase component II [K01658; EC 4.1.3.27]
- FTL_1240: Phospho-2-dehydro-3-deoxyheptonate aldolase [K01626; EC 2.5.1.54]
- FTL_1762: sensor histidine kinase [K07645; EC 2.7.13.3]
- FTL_0552: Two-component response regulator [K07666]
- FTL_1863: glutamate decarboxylase [K01580; EC 4.1.1.15]
- FTL_0273: Glutamate/gamma-aminobutyrate anti-porter [K20265]
- FTL_1233: amino acid antiporter [K20265]
- FTL_1583: Glutamate:gamma-aminobutyric acid antiporter family protein [K20265]
- FTL_1295: amino acid transporter [K20265]
- FTL_1296: amino acid antiporter [K20265]
- FTL_0690: Acyl-CoA synthetase (long-chain-fatty-acid--CoA ligase) [K01897; EC 6.2.1.3]
- FTL_0586: long chain fatty acid CoA ligase [K01897; EC 6.2.1.3]
- FTL_1199: Regulatory protein [K09823]
- FTL_0078: riboflavin biosynthesis protein ribD [K11752; EC 3.5.4.26, 1.1.1.193]
- FTL_1654: hypothetical protein [K15580]
- FTL_1648: oligopeptide transporter, subunit D, ABC transporter, ATP-binding protein [K15583]
- FTL_1653: peptide transport system substrate-binding protein [K02035]
- FTL_0178: Inner-membrane protein [K03217]
- FTL_1750: preprotein translocase, subunit E, membrane protein [K03073]
- FTL_1779: preprotein translocase, subunit G, membrane protein [K03075]
- FTL_0256: preprotein translocase, subunit Y, membrane protein [K03076]
- FTL_0847: preprotein translocase family protein [K03210]
- FTL_1458: preprotein translocase, subunit A, ATPase secretion protein [K03070; EC 7.4.2.8]
- FTL_1657: signal recognition particle receptor FtsY [K03110]
- FTL_0293: preprotein translocase, subunit B, chaperone protein [K03071]
- FTL_0011: preprotein translocase, subunit B, chaperone protein [K03071]
- FTL_1239: signal recognition particle protein, Ffh [K03106; EC 3.6.5.4]
- FTL_0158: acid phosphatase (precursor) [K01114; EC 3.1.4.3]
